1261069.4 (emmamglass/bacterialvaginosis_interactions): Folate biosynthesis
Organism: Gardnerella vaginalis JCP8481A
11 reactions and 7 genes.
The model file names no subsystems; reactions are grouped by the subsystem or pathway that their identifiers have in BiGG, VMH, KEGG or MetaCyc, so a group may be only a fragment of its pathway.
The model names genes by KEGG entries, such as mtuh:I917_06110. These are probably homologs, not this organism's own genes.

1. Molybdenum Cofactor Biosynthesis Protein 1, EC 4.1.99.18
   H2O + GTP => 8-amino-2,12,12-trihydroxy-4,4a,5a,6,9,10,11,11a,12,12a-decahydro-[1,3,2]dioxaphosphinino[4',5':5,6]pyrano[3,2-g]pteridine 2-oxide + PPi + H+  (cytosol)
   Genes: mtuh:I917_06110

2. Gtp 8,9-Hydrolase, EC 3.5.4.16
   H2O + GTP => Formamidopyrimidine nucleoside triphosphate + H+  (cytosol)
   Genes: fhw:RN87_10640

3. Formamidopyrimidine Nucleoside Triphosphate Amidohydrolase, EC 3.5.4.16
   H2O + Formamidopyrimidine nucleoside triphosphate <=> 2,5-Diaminopyrimidine nucleoside triphosphate + Formate + H+  (cytosol)
   Genes: fhw:RN87_10640

4. 2,5-Diaminopyrimidine Nucleoside Triphosphate Mutase, EC 3.5.4.16
   2,5-Diaminopyrimidine nucleoside triphosphate <=> 2,5-Diamino-6-(5'-triphosphoryl-3',4'-trihydroxy-2'-oxopentyl)- amino-4-oxopyrimidine  (cytosol)
   Genes: fhw:RN87_10640

5. 2-Amino-4-Hydroxy-6-(Erythro-1,2,3-Trihydroxypropyl) Dihydropteridine Triphosphate Hydrolase, EC 3.5.4.16
   2,5-Diamino-6-(5'-triphosphoryl-3',4'-trihydroxy-2'-oxopentyl)- amino-4-oxopyrimidine => 7,8-Dihydroneopterin 3'-triphosphate + H2O  (cytosol)
   Genes: fhw:RN87_10640

6. Aminodeoxychorismate Synthase, EC 2.6.1.85
   L-Glutamine + Chorismate <=> ADC + L-Glutamate  (cytosol)
   Genes: roa:Pd630_LPD03332

7. 7,8-dihydrofolate synthetase, EC 6.3.2.12, 6.3.2.17
   ATP + L-Glutamate + Dihydropteroate => Dihydrofolate + ADP + Phosphate + H+  (cytosol)
   Genes: gva:HMPREF0424_0464

8. Dihydroneopterin Aldolase, EC 4.1.2.25
   Dihydroneopterin <=> Glycolaldehyde + 6-hydroxymethyl dihydropterin  (cytosol)
   Genes: gvg:HMPREF0421_20443

9. 2-Amino-4-hydroxy-6-hydroxymethyl-7,8-dihydropteridine:4-, EC 2.5.1.15
   6-hydroxymethyl dihydropterin + ABEE <=> H2O + Dihydropteroate  (cytosol)
   Genes: gva:HMPREF0424_0665

10. 2-amino-4-hydroxy-6-hydroxymethyldihydropteridine diphosphokinase, EC 2.7.6.3
   ATP + 6-hydroxymethyl dihydropterin <=> AMP + 2 H+ + 2-Amino-4-hydroxy-6-hydroxymethyl-7-8-dihydropteridinediphosphate  (cytosol)
   Genes: gva:HMPREF0424_0664 or gvg:HMPREF0421_20443

11. (2-amino-4-hydroxy-7,8-dihydropteridin-6-yl)methyl-diphosphate:4-aminobenzoate 2-amino-4-hydroxydihydropteridine-6-methenyltransferase, EC 2.5.1.15
   ABEE + 2-Amino-4-hydroxy-6-hydroxymethyl-7-8-dihydropteridinediphosphate => PPi + Dihydropteroate  (cytosol)
   Genes: gva:HMPREF0424_0665

Genes: gva:HMPREF0424_0665, gva:HMPREF0424_0464, mtuh:I917_06110, gva:HMPREF0424_0664, gvg:HMPREF0421_20443, fhw:RN87_10640, roa:Pd630_LPD03332